One subsystem of SRR22360833_bin.13 (ParkinsonLab/Chicken_microbiome), a genome-scale metabolic model of an organism or community that the file does not name: 25 reactions and 1 gene.

- H2O + NADP + 2,5-Dioxopentanoate ⇌ 2 H+ + 2-Oxoglutarate + NADPH in the cytosol. 2,5-dioxopentanoate:NADP+ 5-oxidoreductase (EC 1.2.1.3, 1.1.1.70), encoded by k141_169840_2058_3320.
- H2O + NAD + Acetaldehyde → 2 H+ + NADH + Acetate in the cytosol. Acetaldehyde:NAD+ oxidoreductase (EC 1.2.1.3, 1.1.1.70), encoded by k141_169840_2058_3320.
- 2 H+ + NADH + beta-Alanine ⇌ H2O + NAD + 3-Aminopropanal in the cytosol. 3-aminopropanal:NAD+ oxidoreductase (EC 1.2.1.3, 1.1.1.70), encoded by k141_169840_2058_3320.
- H2O + NAD + D-Glyceraldehyde → 2 H+ + NADH + Glycerate in the cytosol. D-Glyceraldehyde:NAD+ oxidoreductase (EC 1.2.1.3, 1.1.1.70), encoded by k141_169840_2058_3320.
- H2O + NADP + 4-Aminobutanal → 2 H+ + NADPH + GABA in the cytosol. 4-Aminobutyraldehyde:NAD+ oxidoreductase (EC 1.2.1.3, 1.1.1.70), encoded by k141_169840_2058_3320.
- H2O + NAD + 4-Aminobutanal → 2 H+ + NADH + GABA in the cytosol. 4-aminobutanal:NAD+ 1-oxidoreductase (EC 1.2.1.3, 1.1.1.70), encoded by k141_169840_2058_3320.
- H2O + NAD + Indoleacetaldehyde ⇌ 2 H+ + NADH + Indoleacetate in the cytosol. Indole-3-acetaldehyde:NAD+ oxidoreductase (EC 1.2.1.3, 1.1.1.70), encoded by k141_169840_2058_3320.
- H2O + NAD + 2-Propyn-1-al ⇌ 2 H+ + NADH + Propynoate in the cytosol. 2-Propyn-1-al:NAD+ oxidoreductase (EC 1.2.1.3, 1.1.1.70), encoded by k141_169840_2058_3320.
- 2 H2O + NAD + Glucurone → 3 H+ + NADH + D-Glucarate in the cytosol. D-Glucuronolactone:NAD+ oxidoreductase (EC 1.2.1.3, 1.1.1.70), encoded by k141_169840_2058_3320.
- H2O + NAD + 4-Trimethylammoniobutanal ⇌ 2 H+ + NADH + gamma-butyrobetaine in the cytosol. 4-Trimethylammoniobutanal:NAD+ 1-oxidoreductase (EC 1.2.1.3, 1.1.1.70), encoded by k141_169840_2058_3320.
- H2O + NAD + Protocatechuatealdehyde ⇌ 2 H+ + NADH + Homoprotocatechuate in the cytosol. 3,4-Dihydroxyphenylacetaldehyde:NAD+ oxidoreductase (EC 1.2.1.3, 1.1.1.70), encoded by k141_169840_2058_3320.
- H2O + NAD + 3-Oxo-2-methylpropanoate ⇌ 2 H+ + NADH + Methylmalonate in the cytosol. (S)-Methylmalonate semialdehyde:NAD+ oxidoreductase (EC 1.2.1.3, 1.1.1.70), encoded by k141_169840_2058_3320.
- H2O + NAD + Imidazole acetaldehyde ⇌ 2 H+ + NADH + 4-Imidazoleacetate in the cytosol. Imidazole acetaldehyde:NAD+ oxidoreductase (EC 1.2.1.3, 1.1.1.70), encoded by k141_169840_2058_3320.
- H2O + NAD + 3alpha,7alpha-Dihydroxy-5beta-cholestan-26-al ⇌ 2 H+ + NADH + 3alpha,7alpha-Dihydroxy-5beta-cholestanate in the cytosol. 3alpha,7alpha-Dihydroxy-5beta-cholestan-26-al:NAD+ oxidoreductase (EC 1.2.1.3, 1.1.1.70), encoded by k141_169840_2058_3320.
- H2O + NAD + 3,4-Dihydroxymandelaldehyde ⇌ 2 H+ + NADH + Dihydroxymandelic acid in the cytosol. 3,4-Dihydroxymandelaldehyde:NAD+ oxidoreductase (EC 1.2.1.3, 1.1.1.70), encoded by k141_169840_2058_3320.
- H2O + NAD + 3-Methoxy-4-hydroxyphenylglycolaldehyde ⇌ 2 H+ + NADH + Vanillylmandelic acid in the cytosol. 3-Methoxy-4-hydroxyphenylglycolaldehyde:NAD+ oxidoreductase (EC 1.2.1.3, 1.1.1.70), encoded by k141_169840_2058_3320.
- H2O + NAD + 5-Hydroxyindoleacetaldehyde ⇌ 2 H+ + NADH + 5-Hydroxyindoleacetate in the cytosol. 5-Hydroxyindoleacetaldehyde:NAD+ oxidoreductase (EC 1.2.1.3, 1.1.1.70), encoded by k141_169840_2058_3320.
- H2O + NAD + N4-Acetylaminobutanal ⇌ 2 H+ + NADH + 4-Acetamidobutanoate in the cytosol. N4-Acetylaminobutanal:NAD+ oxidoreductase (EC 1.2.1.3, 1.1.1.70), encoded by k141_169840_2058_3320.
- H2O + NAD + 2-Chloroethanal ⇌ 2 H+ + NADH + Chloroacetic acid in the cytosol. Chloroacetaldehyde:NAD+ oxidoreductase (EC 1.2.1.3, 1.1.1.70), encoded by k141_169840_2058_3320.
- H2O + NAD + Perillaldehyde ⇌ 2 H+ + NADH + Perillic acid in the cytosol. Aldehyde:NAD+ oxidoreductase (EC 1.2.1.3, 1.1.1.70), encoded by k141_169840_2058_3320.
- H2O + NAD + octanal ⇌ 2 H+ + NADH + octanoate in the cytosol. 1-octanal dehydrogenase (NAD+) (EC 1.2.1.3, 1.1.1.70), encoded by k141_169840_2058_3320.
- H2O + NAD + 1-Octanal ⇌ 2 H+ + NADH + octanoate in the cytosol. fatty aldehyde dehydrogenase (EC 1.2.1.3, 1.1.1.70), encoded by k141_169840_2058_3320.
- H2O + Acetaldehyde + NADP → 2 H+ + Acetate + NADPH in the cytosol. aldehyde dehydrogenase, putative / antiquitin, putative (EC 1.2.1.3, 1.1.1.70), encoded by k141_169840_2058_3320.
- H2O + NAD + 3-Butyn-1-al ⇌ 2 H+ + NADH + 3-Butynoate in the cytosol. 3-Butyn-1-al:NAD+ oxidoreductase (EC 1.2.1.3, 1.1.1.70), encoded by k141_169840_2058_3320.
- H2O + NAD + 2-Oxopropanal → 2 H+ + Pyruvate + NADH in the cytosol. ALDEHYDE DEHYDROGENASE (EC 1.2.1.3, 1.1.1.70), encoded by k141_169840_2058_3320.

Subsystem: hypotaurine degradation